1-Acyl-sn-glycero-3-phosphoethanolamine (N-C16:0) metabolism (SMP0695184)

Organism: Delftia acidovorans
Category: Metabolite Pathway / Metabolic
Propagated by homology from SMP0653487

Summary:
The metabolism of 1-Acyl-sn-glycero-3-phosphoethanolamine compounds represents a tightly coordinated sequence of biosynthetic and degradative processes that connect lipid metabolism with central carbon pathways such as glycolysis. The pathway typically begins with the formation of glycerol 3-phosphate, generated through the NADPH-dependent reduction of dihydroxyacetone phosphate (DHAP) by glycerol-3-phosphate dehydrogenase, linking the lipid pathway to glycolytic intermediates. This glycerol 3-phosphate then serves as a foundational scaffold for phospholipid biosynthesis. In the first acylation step, glycerol-3-phosphate acyltransferase transfers an acyl group from a corresponding acyl-CoA (such as lauroyl-, myristoyl-, or palmitoyl-CoA) to the sn-1 position, producing a lysophosphatidic acid (LysoPA) species. A second acyl chain, typically unsaturated, is added at the sn-2 position by 1-acylglycerol-3-phosphate O-acyltransferase, forming a fully acylated phosphatidic acid (PA). This PA is then activated by CDP-diglyceride synthetase using cytidine triphosphate (CTP) to yield CDP-diacylglycerol (CDP-DG), a key intermediate in the biosynthesis of phospholipids. Through the action of phosphatidylserine synthase, L-serine is incorporated to form phosphatidylserine (PS), which is subsequently decarboxylated by phosphatidylserine decarboxylase to produce phosphatidylethanolamine (PE). This PE can then undergo N-acylation of its ethanolamine headgroup, catalyzed by phospholipase A1, which transfers an additional acyl group (often saturated) from an acyl-CoA to form 1-Acyl-sn-glycero-3-phosphoethanolamine (N-acyl-PE). At this point, the N-acyl-PE molecule may function as a membrane-associated signaling or structural lipid. However, it can also be routed back into central metabolism. Glycerophosphoryl diester phosphodiesterase hydrolyzes the compound to yield 1-acyl-sn-glycerol 3-phosphate, ethanolamine, and a proton. The liberated ethanolamine is further catabolized by ethanolamine ammonia-lyase, which converts it into acetaldehyde and ammonia. Acetaldehyde is then oxidized by acetaldehyde dehydrogenase in the presence of NAD⁺ and Coenzyme A to form acetyl-CoA, a core metabolic intermediate that feeds directly into the TCA cycle or glycolysis via the acetyl-CoA.